Alternate Carbon, Levulinate Metabolism in an organism or community that the file does not name
Subsystem of SRR9275155.asm1 (Gibbons-Lab/2021_microbiome_course_data), a genome-scale metabolic model of an organism or community that the file does not name. It holds 7 reactions and 2 genes.
The model file names no subsystems; reactions are grouped by the subsystem or pathway that their identifiers have in BiGG, VMH, KEGG or MetaCyc, so a group may be only a fragment of its pathway.

reaction | equation | compartment | EC | gene rule | PMID
Levulinate CoA ligase | 4 Oxopentanoate + ATP + CoA → 4 Oxopentanoyl CoA + AMP + Diphosphate | cytosol | - | k141_84_55 | -
4 Oxopentanoyl CoA 4 dehydrogenase (NAD) | 4 Oxopentanoyl CoA + H+ + NADH → 4 Hydroxypentanoyl CoA + NAD+ | cytosol | - | k141_92_17 | -
4 Hydroxypentanoyl CoA kinase | 4 Hydroxypentanoyl CoA + ATP → 4 Phosphooxypentanoyl CoA + ADP + H+ | cytosol | - | - | -
4 (Phosphooxy pentanoyl CoA mutase | 4 Phosphooxypentanoyl CoA → 3 Pentenoyl CoA + Phosphate | cytosol | - | - | -
4 (Phosphooxy pentanoyl CoA mutase | 3 Pentenoyl CoA ⇌ 2 Pentenoyl CoA | cytosol | - | - | -
4 (Phosphooxy pentanoyl CoA mutase | 2 Pentenoyl CoA + H2O → 3-Hydroxypentoyl-CoA | cytosol | - | - | -
4 Oxopentanoyl CoA 4 dehydrogenase (NADP) | 4 Oxopentanoyl CoA + H+ + NADPH → 4 Hydroxypentanoyl CoA + NADP+ | cytosol | - | k141_92_17 | -

Genes: k141_92_17, k141_84_55